Sinorhizobium meliloti 1021 SEED model (ModelSEED/ProjectNotebooks): Valine degradation
Organism: Sinorhizobium meliloti 1021
8 reactions and 15 genes.

- FAD + Isobutyryl-CoA <=> FADH2 + Methacrylyl-CoA in the cytosol. 2-Methylpropanoyl-CoA:(acceptor) 2,3-oxidoreductase (EC 1.3.99.3), encoded by peg.6080.
- H2O + Methacrylyl-CoA <=> (S)-3-Hydroxyisobutyryl-CoA in the cytosol. (S)-3-Hydroxyisobutyryl-CoA hydro-lyase (EC 4.2.1.17), encoded by (peg.2170) or (peg.3575).
- H2O + (S)-3-Hydroxyisobutyryl-CoA => CoA + H+ + 3-Hydroxyisobutyrate in the cytosol. (S)-3-Hydroxyisobutyryl-CoA hydrolase (EC 3.1.2.4), encoded by peg.6079.
- NAD + 3-Hydroxyisobutyrate <=> NADH + H+ + 3-Oxo-2-methylpropanoate in the cytosol. 3-Hydroxy-2-methylpropanoate:NAD+ oxidoreductase (EC 1.1.1.31), encoded by (peg.1826) or (peg.272) or (peg.3544) or (peg.3939) or (peg.6078).
- NAD + CoA + 3-Oxo-2-methylpropanoate <=> NADH + CO2 + Propionyl-CoA in the cytosol. 2-Methyl-3-oxopropanoate:NAD+ oxidoreductase (CoA-propanoylating) (EC 1.2.1.27), encoded by peg.2020.
- Dihydrolipoamide + Isobutyryl-CoA <=> CoA + S-(2-Methylpropionyl)-dihydrolipoamide in the cytosol. 2-methylpropanoyl-CoA:enzyme N6-(dihydrolipoyl)lysine (EC 2.3.1.168), encoded by (peg.4228) or (peg.4657).
- Lipoamide + 2-Methyl-1-hydroxypropyl-TPP <=> TPP + S-(2-Methylpropionyl)-dihydrolipoamide in the cytosol. rxn07431 (EC 1.2.4.4), encoded by (peg.4226 and peg.4227) or (peg.4658).
- TPP + H+ + 3-Methyl-2-oxobutanoate => CO2 + 2-Methyl-1-hydroxypropyl-TPP in the cytosol. rxn07430 (EC 1.2.4.4), encoded by (peg.4226 and peg.4227) or (peg.4658).

Genes: peg.2170, peg.3575, peg.2020, peg.4226, peg.4227, peg.4658, peg.6079, peg.1826, peg.272, peg.3544, peg.3939, peg.6078, peg.6080, peg.4228, peg.4657